Latilactobacillus_curvatus_ELA214002_testmultiplegenomes (TheMEMOLab/SalmonMicrobialGenomeAtlas_SMGA): Fatty acid oxidation
Organism: Latilactobacillus curvatus
12 reactions and 3 genes.

1. acetyl-CoA C-acyltransferase (butanoyl-CoA) (r), EC 2.3.1.16, 2.3.1.9
   Acetyl-CoA + Butanoyl-CoA ⇌ 3-Oxohexanoyl-CoA + CoA  (cytosol)
   Genes: Latilactobacillus_curvatus_ELA214002__testmultiplegenomes.RAST.CDS.1136 or Latilactobacillus_curvatus_ELA214002__testmultiplegenomes.RAST.CDS.1136

2. acetyl-CoA C-acyltransferase (hexanoyl-CoA) (r), EC 2.3.1.9
   Acetyl-CoA + Hexanoyl-CoA (n-C6:0CoA) ⇌ 3-Oxooctanoyl-CoA + CoA  (cytosol)
   Genes: Latilactobacillus_curvatus_ELA214002__testmultiplegenomes.RAST.CDS.1136

3. acetyl-CoA C-acyltransferase (octanoyl-CoA) (r), EC 2.3.1.16, 2.3.1.9
   Acetyl-CoA + Octanoyl-CoA (n-C8:0CoA) ⇌ 3-Oxodecanoyl-CoA + CoA  (cytosol)
   Genes: Latilactobacillus_curvatus_ELA214002__testmultiplegenomes.RAST.CDS.1136 or Latilactobacillus_curvatus_ELA214002__testmultiplegenomes.RAST.CDS.1136

4. acetyl-CoA C-acyltransferase (decanoyl-CoA) (r), EC 2.3.1.9
   Acetyl-CoA + Decanoyl-CoA (n-C10:0CoA) ⇌ 3-Oxododecanoyl-CoA + CoA  (cytosol)
   Genes: Latilactobacillus_curvatus_ELA214002__testmultiplegenomes.RAST.CDS.1136 or Latilactobacillus_curvatus_ELA214002__testmultiplegenomes.RAST.CDS.1136

5. acetyl-CoA C-acyltransferase (dodecanoyl-CoA) (r), EC 2.3.1.16, 2.3.1.9
   Acetyl-CoA + Dodecanoyl-CoA (n-C12:0CoA) ⇌ 3-Oxotetradecanoyl-CoA + CoA  (cytosol)
   Genes: Latilactobacillus_curvatus_ELA214002__testmultiplegenomes.RAST.CDS.1136 or Latilactobacillus_curvatus_ELA214002__testmultiplegenomes.RAST.CDS.1136

6. acetyl-CoA C-acyltransferase (tetradecanoyl-CoA) (r), EC 2.3.1.155, 2.3.1.16, 2.3.1.9
   Acetyl-CoA + Tetradecanoyl-CoA (n-C14:0CoA) ⇌ 3-oxopalmitoyl-CoA(4-) + CoA  (cytosol)
   Genes: Latilactobacillus_curvatus_ELA214002__testmultiplegenomes.RAST.CDS.1136

7. Fatty-Acyl-Acp Hydrolase
   Dodecanoyl-ACP (n-C12:0ACP) + H2O ⇌ acyl carrier protein + laurate + H+  (cytosol)
   Genes: Latilactobacillus_curvatus_ELA214002__testmultiplegenomes.RAST.CDS.960

8. Acetyl Coenzyme A Acp Transacylase, EC 2.3.1.-, 2.3.1.179, 2.3.1.180
   acyl carrier protein + Acetyl-CoA ⇌ Acetyl-ACP + CoA  (cytosol)
   Genes: Latilactobacillus_curvatus_ELA214002__testmultiplegenomes.RAST.CDS.497

9. Fatty-Acyl-Acp Hydrolase
   H2O + Palmitoyl-ACP (n-C16:0ACP) ⇌ acyl carrier protein + H+ + Hexadecanoate (n-C16:0)  (cytosol)
   Genes: Latilactobacillus_curvatus_ELA214002__testmultiplegenomes.RAST.CDS.960

10. fatty-acyl-ACP hydrolase
   Decanoyl-ACP (n-C10:0ACP) + H2O ⇌ acyl carrier protein + caprate + H+  (cytosol)
   Genes: Latilactobacillus_curvatus_ELA214002__testmultiplegenomes.RAST.CDS.960

11. Malonyl Coenzyme A-Acp Transacylase, EC 2.3.1.-, 2.3.1.0, 2.3.1.39
   acyl carrier protein + Malonyl-CoA ⇌ CoA + Malonyl-[acyl-carrier protein]  (cytosol)
   Genes: Latilactobacillus_curvatus_ELA214002__testmultiplegenomes.RAST.CDS.497

12. fatty-acyl-ACP hydrolase, EC 3.1.2.21
   H2O + Octanoyl-ACP (n-C8:0ACP) → acyl carrier protein + H+ + octanoate (n-C8:0)  (cytosol)
   Genes: Latilactobacillus_curvatus_ELA214002__testmultiplegenomes.RAST.CDS.960